One subsystem of Lactobacillus rhamnosus strain Lrh47 (Tjmoutinho/Lactobacillus), a genome-scale metabolic model of Lacticaseibacillus rhamnosus: 9 reactions and 17 genes.
The model file names no subsystems; reactions are grouped by the subsystem or pathway that their identifiers have in BiGG, VMH, KEGG or MetaCyc, so a group may be only a fragment of its pathway.

1. rxn02313, EC 1.1.1.-
   NADPH + H+ + L-Sorbose 1P <=> NADP + Sorbitol 6-phosphate  (cytosol)
   Genes: 47715_._280_._peg_._2416

2. ATP:6-deoxy-L-galactose 1-phosphotransferase, EC 2.7.1.52
   ATP + L-Fucose <=> ADP + H+ + L-Fucose 1-phosphate  (cytosol)
   Genes: 47715_._280_._peg_._67

3. ATP:D-fructose 1-phosphotransferase, EC 2.7.1.3
   ATP + D-Fructose <=> ADP + H+ + D-fructose-1-phosphate  (cytosol)
   Genes: 47715_._280_._peg_._2961

4. ATP:D-fructose-1-phosphate 6-phosphotransferase, EC 2.7.1.56
   ATP + D-fructose-1-phosphate <=> ADP + H+ + D-fructose-1,6-bisphosphate  (cytosol)
   Genes: ((47715_._280_._peg_._1538 or 47715_._280_._peg_._2657) and 47715_._280_._peg_._67) or 47715_._280_._peg_._2643

5. D-Fructose 1-phosphate D-glyceraldehyde-3-phosphate-lyase, EC 4.1.2.13
   D-fructose-1-phosphate <=> Glycerone-phosphate + D-Glyceraldehyde  (cytosol)
   Genes: 47715_._280_._peg_._2423 or 47715_._280_._peg_._2461 or 47715_._280_._peg_._2535 or 47715_._280_._peg_._710

6. L-Rhamnulose-1-phosphate lactaldehyde-lyase, EC 4.1.2.19
   L-Rhamnulose 1-phosphate <=> Glycerone-phosphate + L-Lactaldehyde  (cytosol)
   Genes: (47715_._280_._peg_._1520 or 47715_._280_._peg_._2977) or 47715_._280_._peg_._15

7. L-Rhamnose ketol-isomerase, EC 5.3.1.14
   L-Rhamnose <=> L-Rhamnulose  (cytosol)
   Genes: 47715_._280_._peg_._1519 or 47715_._280_._peg_._1519

8. ATP:L-rhamnulose 1-phosphotransferase, EC 2.7.1.5
   ATP + L-Rhamnulose <=> ADP + H+ + L-Rhamnulose 1-phosphate  (cytosol)
   Genes: 47715_._280_._peg_._1517 or 47715_._280_._peg_._2409

9. D-Mannose 6-phosphate 1,6-phosphomutase, EC 5.4.2.8
   D-mannose-6-phosphate <=> D-Mannose1-phosphate  (cytosol)
   Genes: 47715_._280_._peg_._1256

Subsystem: Fructose and mannose metabolism